One subsystem of creinhardtii_no_underscores (svooss/iSO1949_N_oceanica-GEM), a genome-scale metabolic model of Chlamydomonas reinhardtii: 6 reactions and 10 genes.

1. pyruvate dehydrogenase (dihydrolipoamide acetyltransferase), chloroplast, EC 2.3.1.12, 2.3.1.168
   S-Acetyldihydrolipoamide + CoA ⇌ Acetyl-CoA + Dihydrolipoamide  (chloroplast)
   Genes: Cre03.g158900.t1.2

2. pyruvate dehydrogenase (dihydrolipoamide acetyltransferase), EC 2.3.1.12, 2.3.1.168
   S-Acetyldihydrolipoamide + CoA ⇌ Acetyl-CoA + Dihydrolipoamide  (mitochondria)
   Genes: Cre06.g252550.t1.1 or Cre09.g386735.t1.1

3. pyruvate dehydrogenase (acetyl-transferring), EC 1.2.4.1, 2.2.1.6, 4.1.1.1
   Pyruvate + Thiamine diphosphate + H+ → 2-(alpha-Hydroxyethyl)thiamine diphosphate + CO2  (chloroplast)
   Genes: (Cre02.g099850.t1.1 and Cre03.g194200.t1.2) or (Cre01.g055453.t1.1 and Cre09.g386758.t1.1)

4. Pyruvate dehydrogenase (lipoamide), chloroplast irreversible, EC 1.2.4.1
   2-(alpha-Hydroxyethyl)thiamine diphosphate + Lipoamide → S-Acetyldihydrolipoamide + Thiamine diphosphate  (chloroplast)
   Genes: (Cre02.g099850.t1.1 and Cre03.g194200.t1.2) or (Cre01.g055453.t1.1 and Cre09.g386758.t1.1)

5. pyruvate dehydrogenase (lipoamide), mitochondrial irreversible, EC 1.2.4.1, 2.2.1.6, 4.1.1.1
   Pyruvate + Thiamine diphosphate + H+ → 2-(alpha-Hydroxyethyl)thiamine diphosphate + CO2  (mitochondria)
   Genes: (Cre16.g677026.t1.1 and Cre07.g337650.t1.2) or (Cre16.g677026.t1.1 and Cre03.g165700.t1.1) or (Cre01.g055453.t1.1 and Cre09.g386758.t1.1)

6. Pyruvate dehydrogenase (lipoamide), mitochondrial irreversible, EC 1.2.4.1
   2-(alpha-Hydroxyethyl)thiamine diphosphate + Lipoamide → S-Acetyldihydrolipoamide + Thiamine diphosphate  (mitochondria)
   Genes: (Cre16.g677026.t1.1 and Cre07.g337650.t1.2) or (Cre16.g677026.t1.1 and Cre03.g165700.t1.1) or (Cre01.g055453.t1.1 and Cre09.g386758.t1.1)

Genes: Cre03.g158900.t1.2, Cre06.g252550.t1.1, Cre09.g386735.t1.1, Cre02.g099850.t1.1, Cre03.g194200.t1.2, Cre01.g055453.t1.1, Cre09.g386758.t1.1, Cre16.g677026.t1.1, Cre07.g337650.t1.2, Cre03.g165700.t1.1

Subsystem: Glycolysis / Gluconeogenesis;Alanine and aspartate metabolism